One subsystem of Lactobacillus rhamnosus strain LR5 (Tjmoutinho/Lactobacillus), a genome-scale metabolic model of Lacticaseibacillus rhamnosus: 4 reactions and 2 genes.
The model file names no subsystems; reactions are grouped by the subsystem or pathway that their identifiers have in BiGG, VMH, KEGG or MetaCyc, so a group may be only a fragment of its pathway.

reaction | equation | compartment | EC | gene rule | PMID
5,6,7,8-tetrahydrobiopterin:NAD+ oxidoreductase | NADH + H+ + Dihydrobiopterin <=> NAD + Tetrahydrobiopterin | cytosol | 1.5.1.34, 1.6.99.7 | 47715_._310_._peg_._1392 | -
5,6,7,8-tetrahydrobiopterin:NADP+ oxidoreductase | NADPH + H+ + Dihydrobiopterin <=> NADP + Tetrahydrobiopterin | cytosol | 1.5.1.34 | 47715_._310_._peg_._1392 | -
7,8-dihydropteroate:L-glutamate ligase (ADP-forming) | ATP + L-Glutamate + Dihydropteroate => ADP + Phosphate + H+ + Dihydrofolate | cytosol | 6.3.2.12, 6.3.2.17 | 47715_._310_._peg_._1224 and 47715_._310_._peg_._1224 | -
Tetrahydrofolate:L-glutamate gamma-ligase (ADP-forming) | ATP + L-Glutamate + Tetrahydrofolate => ADP + Phosphate + H+ + THF-L-glutamate | cytosol | 6.3.2.17 | 47715_._310_._peg_._1224 and 47715_._310_._peg_._1224 | -

Genes: 47715_._310_._peg_._1392, 47715_._310_._peg_._1224

Subsystem: Folate biosynthesis